One subsystem of AGORA2 Yersinia enterocolitica subsp palearctica 105 5Rr, a genome-scale metabolic model of Yersinia enterocolitica subsp palearctica 105 5Rr, version 2.01: 36 reactions and 44 genes.

1. 2-Hydroxy-3-keto-5-methylthiopentenyl-1-phosphate isomerase, EC 5.3.2.5
   2-Hydroxy-3-keto-5-methylthiopentenyl-1-phosphate -> 2,3-diketo-5-methylthio-1-phosphopentane  (cytosol)
   Genes: YE105_RS05465
   MetaNetX MNXR20759

2. Acireductone Synthase (Homo Sapiens)
   2,3-diketo-5-methylthio-1-phosphopentane + H2O -> 1,2-Dihydroxy-5-(Methylthio)Pent-1-En-3-One + H+ + phosphate  (cytosol)
   Genes: YE105_RS05465
   MetaNetX MNXR71471

3. Acireductone Dixoygenase 1 (Homo Sapiens)
   1,2-Dihydroxy-5-(Methylthio)Pent-1-En-3-One + O2 -> 2-keto-4-methylthiobutyrate + Formate + H+  (cytosol)
   Genes: YE105_RS05470
   MetaNetX MNXR81721

4. 2-keto-4-methylthiobutyrate transamination, EC 2.6.1.5, 2.6.1.57
   2-keto-4-methylthiobutyrate + L-glutamate -> 2-Oxoglutarate + L-methionine  (cytosol)
   Genes: YE105_RS05455
   KEGG R07396; MetaNetX MNXR95923

5. Cysteine Transaminase, EC 2.6.1.1, 2.6.1.3
   2-Oxoglutarate + L-cysteine <-> L-glutamate + 3-mercaptopyruvate  (cytosol)
   Genes: WP_013649042.1
   KEGG R00896; MetaNetX MNXR96990

6. 3-Mercaptopyruvate:Cyanide Sulfurtransferase, EC 2.8.1.2
   3-mercaptopyruvate + Sulfite -> Pyruvate + thiosulfate(2-)  (cytosol)
   Genes: YE105_RS07245 or WP_005158958.1
   Rhea 21743; KEGG R03105

7. 3-sulfolactate bisulfite-lyase
   3-Sulfolactate <-> H+ + Pyruvate + Sulfite  (cytosol)
   Genes: WP_005165939.1 or YE105_RS10760

8. O-Acetyl-L-homoserine acetate-lyase, EC 2.5.1.49
   O-Acetyl-L-homoserine + Reduced thioredoxin + thiosulfate(2-) <-> Acetate + H+ + L-homocysteine + Sulfite + Oxidized thioredoxin  (cytosol)
   Genes: YE105_RS12810 or WP_020283080.1
   MetaNetX MNXR93985

9. cysteine synthase (Thiosulfate), EC 2.5.1.47
   O-Acetyl-L-serine + Reduced thioredoxin + thiosulfate(2-) <-> Acetate + L-cysteine + H+ + Sulfite + Oxidized thioredoxin  (cytosol)
   Genes: YE105_RS15325 or WP_005163484.1
   MetaNetX MNXR82091

10. Cysteine Desulfhydrase, EC 4.4.1.1
   L-cysteine + H2O -> Hydrogen sulfide + Ammonium + Pyruvate  (cytosol)
   Genes: YE105_RS13930 or (WP_005180341.1 or WP_013650116.1 or YE105_RS17565)
   MetaNetX MNXR82085

11. O-acetylhomoserine (thiol)-lyase, EC 2.5.1.49
   O-Acetyl-L-homoserine + Hydrogen sulfide -> Acetate + H+ + L-homocysteine  (cytosol)
   Genes: 994476.3.2636.peg
   MetaNetX MNXR30666

12. Adenosylhomocysteinase, EC 3.3.1.1
   S-Adenosyl-L-homocysteine + H2O <-> Adenosine + L-homocysteine  (cytosol)
   Genes: YE105_RS17050 or WP_013650630.1 or WP_005157226.1
   MetaNetX MNXR578

13. Cystathionine Beta-Synthase, EC 4.2.1.22
   L-homocysteine + L-serine -> L-cystathionine + H2O  (cytosol)
   Genes: 994476.3.1210_7.peg or 994476.3.2874_8.peg or 994476.3.3169_5.peg or 994476.3.3177_5.peg
   Rhea 10115; KEGG R01290; MetaNetX MNXR97019

14. Cystathionine G-Lyase, EC 4.4.1.1
   L-cystathionine + H2O -> 2-Oxobutanoate + L-cysteine + Ammonium  (cytosol)
   Genes: YE105_RS13930
   Rhea 14008; KEGG R01001; MetaNetX MNXR97012

15. O-Acetyl-L-homoserine succinate-lyase (adding cysteine), EC 2.5.1.48
   O-Acetyl-L-homoserine + L-cysteine -> Acetate + L-cystathionine + H+  (cytosol)
   Genes: 994476.3.117.peg
   MetaNetX MNXR79604

16. cystathionine b-lyase, EC 4.4.1.8
   L-cystathionine + H2O -> L-homocysteine + Ammonium + Pyruvate  (cytosol)
   Genes: 994476.3.3649_18.peg
   MetaNetX MNXR93712

17. Methionine Synthase, EC 2.1.1.13
   5-Methyltetrahydrofolate + L-homocysteine -> H+ + L-methionine + 5,6,7,8-Tetrahydrofolate  (cytosol)
   Genes: 994476.3.3908.peg
   Rhea 11175; KEGG R00946; MetaNetX MNXR101481

18. Methionine Adenosyltransferase, EC 2.5.1.6
   ATP + H2O + L-methionine -> S-Adenosyl-L-methionine + phosphate + Diphosphate  (cytosol)
   Genes: YE105_RS16755
   Rhea 21083; KEGG R00177; MetaNetX MNXR101407

19. Methyltransferase, EC 2.1.1.-
   5 Methyltetrahydropteroyltri L glutamate + S-Adenosyl-L-homocysteine + H+ <-> S-Adenosyl-L-methionine + Tetrahydropteroyltri L glutamate  (cytosol)
   Genes: YE105_RS01320
   MetaNetX MNXR29256

20. S-adenosyl-L-methionine:(S)-coclaurine-N-methyltransferase
   S-Adenosyl-L-methionine + (S)-Coclaurine <-> S-Adenosyl-L-homocysteine + H+ + (S)-N-Methylcoclaurine  (cytosol)
   Genes: WP_005179627.1 or YE105_RS07575

21. S-adenosylhomocysteine nucleosidase reversible, EC 3.2.2.9
   S-Adenosyl-L-homocysteine + H2O <-> Adenine + S-Ribosyl-L-homocysteine  (cytosol)
   Genes: YE105_RS04480 and YE105_RS04480
   MetaNetX MNXR579

22. S-ribosylhomocysteine cleavage enzyme, EC 4.4.1.21
   S-Ribosyl-L-homocysteine -> 4,5-dihydroxy-2,3-pentanedione + L-homocysteine  (cytosol)
   Genes: YE105_RS03560 or WP_004877244.1
   MetaNetX MNXR4623

23. 5 methyltetrahydropteroyltriglutamate homocysteine S methyltransferase, EC 2.1.1.14
   5 Methyltetrahydropteroyltri L glutamate + L-homocysteine -> L-methionine + Tetrahydropteroyltri L glutamate  (cytosol)
   Genes: 994476.3.260_18.peg
   MetaNetX MNXR7613

24. methionine g lyase, EC 4.4.1.11
   H2O + L-methionine -> 2-Oxobutanoate + Methanethiol + Ammonium  (cytosol)
   Genes: YE105_RS09145
   MetaNetX MNXR83302

25. L-methionine methanethiol-lyase
   L-methionine <-> 2-Aminobut-2-enoate + Methanethiol  (cytosol)
   Genes: YE105_RS09145

26. L-methionine-S-oxide reductase, reversible, EC 1.8.4.13, 1.8.4.14
   L-Methionine Sulfoxide + Reduced thioredoxin <-> H2O + L-methionine + Oxidized thioredoxin  (cytosol)
   Genes: YE105_RS02295
   MetaNetX MNXR83306

27. S-adenosyl-L-methionine:S-adenosyl-L-methionine 3-amino-3-carboxypropyltransferase
   3 S-Adenosyl-L-methionine <-> 3 5-Methylthioadenosine + 4 H+ + Nicotianamine  (cytosol)
   Genes: WP_005163484.1 or YE105_RS15325

28. O-succinylhomoserine lyase reversible, EC 4.2.99.9
   L-cysteine + O-Succinyl-L-homoserine <-> L-cystathionine + H+ + Succinate  (cytosol)
   Genes: WP_005181034.1 or YE105_RS00595
   MetaNetX MNXR15065

29. cysteine synthase, EC 2.5.1.47
   O-Acetyl-L-serine + Hydrogen sulfide -> Acetate + L-cysteine + H+  (cytosol)
   Genes: 994476.3.1210_7.peg or 994476.3.2874_8.peg or 994476.3.3169_5.peg or 994476.3.3177_5.peg
   MetaNetX MNXR30965

30. O-succinylhomoserine lyase (H2S), irreversible, EC 4.2.99.9
   Hydrogen sulfide + O-Succinyl-L-homoserine -> H+ + L-homocysteine + Succinate  (cytosol)
   Genes: YE105_RS12810
   MetaNetX MNXR32404

31. 3-Mercaptopyruvate Sulfurtransferase, EC 2.8.1.2
   hydrogen cyanide + 3-mercaptopyruvate -> H+ + Pyruvate + thiocyanate  (cytosol)
   Genes: YE105_RS07245 or WP_005158958.1
   KEGG R03106; MetaNetX MNXR101422

32. homoserine O-succinyltransferase, EC 2.3.1.46
   L-homoserine + Succinyl-CoA -> CoA + O-Succinyl-L-homoserine  (cytosol)
   Genes: 994476.3.3913.peg
   MetaNetX MNXR3051

33. O-succinylhomoserine lyase (elimination)
   H2O + O-Succinyl-L-homoserine -> 2-Oxobutanoate + H+ + Ammonium + Succinate  (cytosol)
   Genes: YE105_RS00595 or WP_005181034.1

34. RE3009C
   Phosphoadenosine phosphosulfate + Reduced thioredoxin -> 2 H+ + adenosine 3,5-bismonophosphate(4-) + Sulfite + Oxidized thioredoxin  (cytosol)
   Genes: unknown gene and YE105_RS03950
   MetaNetX MNXR83571

35. Serine acetyltransferase (EC 2.3.1.30)
   Acetyl-CoA + L-serine -> O-Acetyl-L-serine + CoA  (cytosol)
   Genes: 994476.3.86_1.peg
   MetaNetX MNXR4808

36. L-Serine Ammonia-Lyase Ec:4.3.1.17
   L-serine -> Ammonium + Pyruvate  (cytosol)
   Genes: (YE105_RS12605 or YE105_RS13910) and (YE105_RS12605 or YE105_RS13910)
   MetaNetX MNXR84190

Genes: YE105_RS01320, YE105_RS17050, WP_013650630.1, WP_005157226.1, YE105_RS04480, 994476.3.2636.peg, YE105_RS12810, WP_020283080.1, WP_005179627.1, YE105_RS07575, WP_005163484.1, YE105_RS15325, YE105_RS13930, WP_005180341.1, WP_013650116.1, YE105_RS17565, 994476.3.1210_7.peg, 994476.3.2874_8.peg, 994476.3.3169_5.peg, 994476.3.3177_5.peg, WP_013649042.1, 994476.3.3649_18.peg, YE105_RS05470, YE105_RS05465, YE105_RS07245, WP_005158958.1, 994476.3.3913.peg, YE105_RS16755, 994476.3.117.peg, YE105_RS09145, 994476.3.3908.peg, YE105_RS02295, 994476.3.260_18.peg, YE105_RS03950, YE105_RS03560, WP_004877244.1, 994476.3.86_1.peg, WP_005181034.1, YE105_RS00595, WP_005165939.1, YE105_RS10760, YE105_RS05455, YE105_RS12605, YE105_RS13910

Subsystem: Methionine and cysteine metabolism